One subsystem of blankName (saracardoso/Metabolic_Models), a genome-scale metabolic model of Homo sapiens: 38 reactions and 12 genes.

1. MAR03170, EC 1.3.8.7, 1.3.8.8, 1.3.8.9, 1.3.99.-
   FAD + heneicosanoyl-CoA => (2E)-heneicosenoyl-CoA + FADH2  (mitochondria)
   Genes: ACADVL or ACADL or ACADM or ACAD9

2. MAR03171, EC 4.2.1.17
   (2E)-heneicosenoyl-CoA + H2O => 3-hydroxyheneicosanoyl-CoA  (mitochondria)
   Genes: HADHA and EHHADH and ECHS1

3. MAR03172, EC 1.1.1.35, 1.1.1.211
   3-hydroxyheneicosanoyl-CoA + NAD+ => 3-oxoheneicosanoyl-CoA + H+ + NADH  (mitochondria)
   Genes: HSD17B10 and HADHA and HADH

4. MAR03173, EC 2.3.1.16, 1.1.1.211
   3-oxoheneicosanoyl-CoA + CoA => acetyl-CoA + nonadecanoyl-CoA  (mitochondria)
   Genes: HADHA and HADHB and ACAA2

5. MAR03174, EC 1.3.8.7, 1.3.8.8, 1.3.8.9, 1.3.99.-
   FAD + nonadecanoyl-CoA => (2E)-nonadecenoyl-CoA + FADH2  (mitochondria)
   Genes: ACADVL or ACADL or ACADM or ACAD9

6. MAR03175, EC 4.2.1.17
   (2E)-nonadecenoyl-CoA + H2O => 3-hydroxynonadecanoyl-CoA  (mitochondria)
   Genes: HADHA and EHHADH and ECHS1

7. MAR03176, EC 1.1.1.35, 1.1.1.211
   3-hydroxynonadecanoyl-CoA + NAD+ => 3-oxononadecanoyl-CoA + H+ + NADH  (mitochondria)
   Genes: HSD17B10 and HADHA and HADH

8. MAR03177, EC 2.3.1.16, 1.1.1.211
   3-oxononadecanoyl-CoA + CoA => acetyl-CoA + heptadecanoyl-CoA  (mitochondria)
   Genes: HADHA and HADHB and ACAA2

9. MAR03178, EC 1.3.8.7, 1.3.8.8, 1.3.8.9, 1.3.99.-
   FAD + heptadecanoyl-CoA => (2E)-heptadecenoyl-CoA + FADH2  (mitochondria)
   Genes: ACADVL or ACADL or ACADM or ACAD9

10. MAR03179, EC 4.2.1.17
   (2E)-heptadecenoyl-CoA + H2O => 3-hydroxyheptadecanoyl-CoA  (mitochondria)
   Genes: HADHA and EHHADH and ECHS1

11. MAR03180, EC 1.1.1.35, 1.1.1.211
   3-hydroxyheptadecanoyl-CoA + NAD+ => 3-oxoheptadecanoyl-CoA + H+ + NADH  (mitochondria)
   Genes: HSD17B10 and HADHA and HADH

12. MAR03181, EC 2.3.1.16, 1.1.1.211
   3-oxoheptadecanoyl-CoA + CoA => acetyl-CoA + pentadecanoyl-CoA  (mitochondria)
   Genes: HADHA and HADHB and ACAA2

13. MAR03182, EC 1.3.8.7, 1.3.8.8, 1.3.8.9, 1.3.99.-
   FAD + pentadecanoyl-CoA => (2E)-pentadecenoyl-CoA + FADH2  (mitochondria)
   Genes: ACADVL or ACADL or ACADM or ACAD9

14. MAR03183, EC 4.2.1.17
   (2E)-pentadecenoyl-CoA + H2O => 3-hydroxypentadecanoyl-CoA  (mitochondria)
   Genes: HADHA and EHHADH and ECHS1

15. MAR03184, EC 1.1.1.35, 1.1.1.211
   3-hydroxypentadecanoyl-CoA + NAD+ => 3-oxopentadecanoyl-CoA + H+ + NADH  (mitochondria)
   Genes: HSD17B10 and HADHA and HADH

16. MAR03185, EC 2.3.1.16, 1.1.1.211
   3-oxopentadecanoyl-CoA + CoA => acetyl-CoA + tridecanoyl-CoA  (mitochondria)
   Genes: HADHA and HADHB and ACAA2

17. MAR03186, EC 1.3.8.7, 1.3.8.8, 1.3.8.9, 1.3.99.-
   FAD + tridecanoyl-CoA => (2E)-tridecenoyl-CoA + FADH2  (mitochondria)
   Genes: ACADVL or ACADL or ACADM or ACAD9

18. MAR03187, EC 4.2.1.17
   (2E)-tridecenoyl-CoA + H2O => 3-hydroxytridecanoyl-CoA  (mitochondria)
   Genes: HADHA and EHHADH and ECHS1

19. MAR03188, EC 1.1.1.35, 1.1.1.211
   3-hydroxytridecanoyl-CoA + NAD+ => 3-oxotridecanoyl-CoA + H+ + NADH  (mitochondria)
   Genes: HSD17B10 and HADHA and HADH

20. MAR03189, EC 2.3.1.16, 1.1.1.211
   3-oxotridecanoyl-CoA + CoA => acetyl-CoA + undecanoyl-CoA  (mitochondria)
   Genes: HADHA and HADHB and ACAA2

21. MAR03190, EC 1.3.8.7, 1.3.99.-
   FAD + undecanoyl-CoA => (2E)-undecenoyl-CoA + FADH2  (mitochondria)
   Genes: ACADM or ACAD9

22. MAR03191, EC 4.2.1.17
   (2E)-undecenoyl-CoA + H2O => 3-hydroxyundecanoyl-CoA  (mitochondria)
   Genes: HADHA and EHHADH and ECHS1

23. MAR03192, EC 1.1.1.35, 1.1.1.211
   3-hydroxyundecanoyl-CoA + NAD+ => 3-oxoundecanoyl-CoA + H+ + NADH  (mitochondria)
   Genes: HSD17B10 and HADHA and HADH

24. MAR03193, EC 2.3.1.16, 1.1.1.211
   3-oxoundecanoyl-CoA + CoA => acetyl-CoA + nonanoyl-CoA  (mitochondria)
   Genes: HADHA and HADHB and ACAA2

25. MAR03194, EC 1.3.8.7, 1.3.99.-
   FAD + nonanoyl-CoA => (2E)-nonenoyl-CoA + FADH2  (mitochondria)
   Genes: ACADM or ACAD9

26. MAR03195, EC 4.2.1.17
   (2E)-nonenoyl-CoA + H2O => 3-hydroxynonanoyl-CoA  (mitochondria)
   Genes: HADHA and EHHADH and ECHS1

27. MAR03196, EC 1.1.1.35, 1.1.1.211
   3-hydroxynonanoyl-CoA + NAD+ => 3-oxononanoyl-CoA + H+ + NADH  (mitochondria)
   Genes: HSD17B10 and HADHA and HADH

28. MAR03197, EC 2.3.1.16, 1.1.1.211
   3-oxononanoyl-CoA + CoA => acetyl-CoA + heptanoyl-CoA  (mitochondria)
   Genes: HADHA and HADHB and ACAA2

29. MAR03198, EC 1.3.8.7, 1.3.99.-
   FAD + heptanoyl-CoA => (2E)-heptenoyl-CoA + FADH2  (mitochondria)
   Genes: ACADM or ACAD9

30. MAR03199, EC 4.2.1.17
   (2E)-heptenoyl-CoA + H2O => 3-hydroxyheptanoyl-CoA  (mitochondria)
   Genes: HADHA and EHHADH and ECHS1

31. MAR03200, EC 1.1.1.35, 1.1.1.211
   3-hydroxyheptanoyl-CoA + NAD+ => 3-oxoheptanoyl-CoA + H+ + NADH  (mitochondria)
   Genes: HSD17B10 and HADHA and HADH

32. MAR03201, EC 2.3.1.16, 1.1.1.211
   3-oxoheptanoyl-CoA + CoA => acetyl-CoA + pentanoyl-CoA  (mitochondria)
   Genes: HADHA and HADHB and ACAA2

33. MAR03202, EC 1.3.8.5
   FAD + pentanoyl-CoA => (2E)-pentenoyl-CoA + FADH2  (mitochondria)
   Genes: ACADSB

34. MAR03203, EC 4.2.1.17
   (2E)-pentenoyl-CoA + H2O => 3-hydroxypentanoyl-CoA  (mitochondria)
   Genes: HADHA and EHHADH and ECHS1

35. MAR03204, EC 1.1.1.35, 1.1.1.211
   3-hydroxypentanoyl-CoA + NAD+ => 3-oxopentanoyl-CoA + H+ + NADH  (mitochondria)
   Genes: HSD17B10 and HADHA and HADH

36. MAR03205, EC 2.3.1.16, 1.1.1.211
   3-oxopentanoyl-CoA + CoA => acetyl-CoA + propanoyl-CoA  (mitochondria)
   Genes: HADHA and HADHB and ACAA2
   KEGG R00927

37. MAR03396
   (10Z)-heptadecenoyl-CoA + 7 CoA + 6 FAD + 7 H2O + 7 NAD+ => 7 acetyl-CoA + 6 FADH2 + 7 H+ + 7 NADH + propanoyl-CoA  (mitochondria) Closed in the default model.

38. MAR03397
   9-heptadecenoyl-CoA + 7 CoA + 6 FAD + 7 H2O + 7 NAD+ => 7 acetyl-CoA + 6 FADH2 + 7 H+ + 7 NADH + propanoyl-CoA  (mitochondria) Closed in the default model.

Subsystem: Beta oxidation of odd-chain fatty acids (mitochondrial)